Cardiolipin Biosynthesis CL(11:0/12:0/18:0/i-19:0) (SMP0257541)

Organism: Mus musculus
Category: Metabolite Pathway / Metabolic

Description:
Cardiolipin (CL) is an important component of the inner mitochondrial membrane where it constitutes about 20% of the total lipid composition. It is essential for the optimal function of numerous enzymes that are involved in mitochondrial energy metabolism (Wikipedia). Cardiolipin biosynthesis occurs mainly in the mitochondria, but there also exists an alternative synthesis route for CDP-diacylglycerol that takes place in the endoplasmic reticulum. This second route may supplement this pathway. All membrane-localized enzymes are coloured dark green in the image. First, dihydroxyacetone phosphate (or glycerone phosphate) from glycolysis is used by the cytosolic enzyme glycerol-3-phosphate dehydrogenase [NAD(+)] to synthesize sn-glycerol 3-phosphate. Second, the mitochondrial outer membrane enzyme glycerol-3-phosphate acyltransferase esterifies an acyl-group to the sn-1 position of sn-glycerol 3-phosphate to form 1-acyl-sn-glycerol 3-phosphate (lysophosphatidic acid or LPA). Third, the enzyme 1-acyl-sn-glycerol-3-phosphate acyltransferase converts LPA into phosphatidic acid (PA or 1,2-diacyl-sn-glycerol 3-phosphate) by esterifying an acyl-group to the sn-2 position of the glycerol backbone. PA is then transferred to the inner mitochondrial membrane to continue cardiolipin synthesis. Fourth, magnesium-dependent phosphatidate cytidylyltransferase catalyzes the conversion of PA into CDP-diacylglycerol. Fifth, CDP-diacylglycerol--glycerol-3-phosphate 3-phosphatidyltransferase synthesizes phosphatidylglycerophosphate (PGP). Sixth, phosphatidylglycerophosphatase and protein-tyrosine phosphatase dephosphorylates PGP to form phosphatidylglycerol (PG). Last, cardiolipin synthase catalyzes the synthesis of cardiolipin by transferring a phosphatidyl group from a second CDP-diacylglycerol to PG. It requires a divalent metal cation cofactor.

Proteins:
Glycerol-3-phosphate dehydrogenase [NAD(+)], cytoplasmic (Gpd1, P13707); Glycerol-3-phosphate dehydrogenase [NAD(+)], cytoplasmic (Gpd1, Q5DTS5); 1-Acyl-sn-glycerol-3-phosphate acyltransferase epsilon (Agpat5, Q9D1E8); 1-acyl-sn-glycerol-3-phosphate acyltransferase epsilon (Agpat5, Q8CGN6); Phosphatidate cytidylyltransferase 2 (Cds2, Q99L43); Phosphatidate cytidylyltransferase 2 (Cds2, Q6NSU1); CDP-diacylglycerol--glycerol-3-phosphate 3-phosphatidyltransferase, mitochondrial (Pgs1, Q8BHF7); CDP-diacylglycerol--glycerol-3-phosphate 3-phosphatidyltransferase, mitochondrial (Pgs1, Q8R4R7); Phosphatidylglycerophosphatase and protein-tyrosine phosphatase 1 (Ptpmt1, Q66GT5); Phosphatidylglycerophosphatase and protein-tyrosine phosphatase 1 (Ptpmt1, Q9D622); Glycerol-3-phosphate acyltransferase

Genes in the diagram:
Gpam

Metabolites:
Coenzyme A; Cytidine monophosphate; Cytidine triphosphate; Dihydroxyacetone phosphate; Glycerol 3-phosphate; Hydrogen Ion; Lauroyl-CoA; NAD; NADH; PG(16:0/16:0); Phosphate; Pyrophosphate; Undecanoyl-CoA; Water

Reactions among these elements:
1. Dihydroxyacetone phosphate + NADH => Glycerol 3-phosphate + NAD; catalysed by Glycerol-3-phosphate dehydrogenase [NAD(+)], cytoplasmic (Gpd1)

References:
PMID 3027100, PMID 3755721, PMID 3015943, PMID 1721057, PMID 16682971, PMID 16141072